# Streptomycin biosynthesis - Xylella fastidiosa MUL0034
KEGG pathway xfl00521
Organism: Xylella fastidiosa MUL0034 (Prokaryotes > Bacteria > other Gammaproteobacteria > Xylella)
Derived from the reference map by orthology, which does not show that the pathway is active here.
Class: Metabolism > Biosynthesis of other secondary metabolites

Streptomycin is an aminocyclitol-aminoglycoside antibiotic produced by Streptomyces griseus. Streptomycin consists of aminocyclitol (streptidine), 6-deoxyhexose (streptose), and N-methyl-L-glucosamine moieties, which are formed by independent biosynthetic pathways. All of the moieties are derived from D-glucose. The streptidine moiety is synthesized via myo-inositol, which is then oxidized at C-1 and transaminated to give scyllo-inosamine. After phosphorylation, the compound is transamidinated by arginine. The same procedure is repeated at the C-3 position. The streptose moiety is made from D-glucose via a dTDP-glucose pathway. The exact biosynthetic route for the N-methyl-L-glucosamine moiety is unknown, though the biosynthetic gene cluster have been proposed.

[dTDP-L-Rha biosynthesis, Glc-1P => dTDP-L-Rha (module M00793, complete in this genome)]
(1) D-Glucose 1-phosphate => dTDP-glucose. dTTP + D-Glucose 1-phosphate <=> Diphosphate + dTDP-glucose (R02328, EC 2.7.7.24). Catalysed by glucose-1-phosphate thymidylyltransferase: P303_10795.
(2) dTDP-glucose => dTDP-4-oxo-6-deoxy-D-glucose. dTDP-glucose <=> dTDP-4-oxo-6-deoxy-D-glucose + H2O (R06513, EC 4.2.1.46). Catalysed by dTDP-glucose 4,6-dehydratase: P303_10800.
(3) dTDP-4-oxo-6-deoxy-D-glucose <=> dTDP-4-dehydro-beta-L-rhamnose (R06514, EC 5.1.3.13). Catalysed by dTDP-4-dehydrorhamnose 3,5-epimerase: P303_10790.
(4) dTDP-4-dehydro-beta-L-rhamnose => dTDP-L-rhamnose. dTDP-L-rhamnose + NADP+ <=> dTDP-4-dehydro-beta-L-rhamnose + NADPH + H+ (R02777, EC 1.1.1.133). Catalysed by dTDP-4-dehydrorhamnose reductase: P303_10785.

[Further reactions]
  D-Glucose 1-phosphate <=> D-Glucose 6-phosphate (R08639, EC 5.4.2.2). Catalysed by phosphomannomutase / phosphoglucomutase: P303_10770, P303_11310.
  1D-myo-Inositol 3-phosphate => myo-Inositol. 1D-myo-Inositol 3-phosphate + H2O <=> myo-Inositol + Orthophosphate (R01187, EC 3.1.3.25). Catalysed by myo-inositol-1(or 4)-monophosphatase: P303_07210.
  D-Glucose => D-Glucose 6-phosphate. ATP + D-Glucose <=> ADP + D-Glucose 6-phosphate (R00299, EC 2.7.1.2). Catalysed by glucokinase: P303_01185, P303_03325.

[Compounds on the reference map, across all species]
D-Glucose; D-Glucose 6-phosphate; D-Glucose 1-phosphate; myo-Inositol; Streptomycin; dTDP-4-dehydro-beta-L-rhamnose; 2,4,6/3,5-Pentahydroxycyclohexanone; dTDP-glucose; Streptidine 6-phosphate; Streptomycin 6-phosphate; 1-Amino-1-deoxy-scyllo-inositol; Dihydrostreptomycin 6-phosphate; 1-Amino-1-deoxy-scyllo-inositol 4-phosphate; 1-Guanidino-1-deoxy-scyllo-inositol 4-phosphate; 1D-1-Guanidino-3-amino-1,3-dideoxy-scyllo-inositol; dTDP-L-rhamnose; dTDP-L-dihydrostreptose; 1D-myo-Inositol 3-phosphate; 1-Guanidino-1-deoxy-scyllo-inositol; 1D-1-Guanidino-1-deoxy-3-dehydro-scyllo-inositol; O-(1->4)-alpha-L-Dihydrostreptosyl-streptidine 6-phosphate; NDP-N-methyl-L-glucosamine; N1-Amidinostreptamine 6-phosphate; dTDP-4-oxo-6-deoxy-D-glucose

[Modules complete in this genome]
  dTDP-L-Rha biosynthesis, Glc-1P => dTDP-L-Rha (M00793)

[Related pathways]
  Polyketide sugar unit biosynthesis
